Exchange and demand reactions in an organism or community that the file does not name
Subsystem of iPfu, Genome-scale metabolic model of Pyrococcus furiosus Strain DSM 3638 (zhanglab/GEM-iPfu), a genome-scale metabolic model of an organism or community that the file does not name. It holds 78 reactions.

Boundary reactions, extracellular space, leaves the system: 1,4-Butanediol (14BD); CO2; Ammonia; L-Glutamic acid (Glu-L); Acetate; L-Glycine (Gly-L); Zinc; L-Alanine (Ala-L); Succinate; L-Lysine (lys-L); L-Aspartic acid (Asp-L); Sulfate; L-Arginine (Arg-L); L-Glutamine (Gln-L); L-Serine (Ser-L); Copper; L-Methionine (Met-L); Calcium; L-Tryptophan (Trp-L); L-Phenylalanine (Phe-L); L-Tyrosine (Tyr-L); Urea; Biotin; L-Leucine (Leu-L); L-Histidine (His-L); L-Proline (Pro-L); L-Asparagine (Asn-L); Nicotinamide; Cobalt ion; L-Valine (Val-L); L-Threonine (Thr-L); Acetone; potassium; Riboflavin; Hydrogen; Hydrogen sulfide; Magnesium; Pyridoxine; Thiamine; L-Isoleucine (Ile-L); Acetoin; Ethanol; Folate; 4-Aminobenzoate (4ABZ); Chloride; Pantothenate; Indole-3-acetate; 4-Hydroxybutanoate (4HB); 3-Hydroxypropanoate (3HP); Ammonium; 2-Propanol; 2-Methylpropanoate; Vitamin B12; 2,3-Butanediol; Propanol; Molybdate; Phenylacetic acid; Isoamyl alcohol; Boric acid; Ferrous ion (2+); Ferric ion, (Fe3+); (R)-Lipoate; Nickel(2+); Manganese (2+).

Boundary reactions, extracellular space, both ways: H2O; Phosphate; Proton (H+); L-Cysteine (Cys-L); Maltose; CO; Bicarbonate; Sodium; Tungstenate; Salt solution; Trace minerals solution; Vitamin solution; Yeast extract.

Boundary reactions, cytosol, leaves the system: Thioglycolate.